One subsystem of AGORA2 Salmonella enterica subsp enterica serovar Enteritidis str 50 3079, a genome-scale metabolic model of Salmonella enterica subsp enterica serovar Enteritidis str 50 3079, version 2.01: 406 reactions (part 1 of 2).

- (S)-propane-1,2-diol [extracellular space] <=> (S)-propane-1,2-diol [periplasm]. (S)-propane-1,2-diol diffusion extracellular to periplasm, no gene assigned.
- (S)-propane-1,2-diol [periplasm] <=> (S)-propane-1,2-diol [cytosol]. S-Propane-1,2-diol facilitated transport, periplasmatic, no gene assigned.
- 1,5-Diaminopentane [extracellular space] <=> 1,5-Diaminopentane [periplasm]. 1,5-Diaminopentane diffusion extracellular to periplasm, no gene assigned.
- 1,5-Diaminopentane [cytosol] + H+ [periplasm] + L-lysine [periplasm] <=> 1,5-Diaminopentane [periplasm] + H+ [cytosol] + L-lysine [cytosol]. Lysine/Cadaverine antiporter, periplasmatic, no gene assigned.
- H+ [periplasm] + L-lysine [periplasm] <=> H+ [cytosol] + L-lysine [cytosol]. L-lysine reversible transport via proton symport, periplasmatic, no gene assigned.
- H+ [periplasm] + L-lysine [cytosol] => H+ [cytosol] + L-lysine [periplasm]. L-lysine transport out via proton antiport (cytoplasm to extracellular), periplasmatic, no gene assigned.
- L-lysine [extracellular space] <=> L-lysine [periplasm]. L-lysine diffusion extracellular to periplasm, no gene assigned.
- 1,5-Diaminopentane [cytosol] => 1,5-Diaminopentane [periplasm]. 1,5-Diaminopentane (cadaverine) export, periplasmatic, no gene assigned.
- 2-Dehydro-3-deoxy-D-gluconate [extracellular space] <=> 2-Dehydro-3-deoxy-D-gluconate [periplasm]. 2-Dehydro-3-deoxy-D-gluconate diffusion extracellular to periplasm, no gene assigned.
- 2-Dehydro-3-deoxy-D-gluconate [periplasm] + H+ [periplasm] <=> 2-Dehydro-3-deoxy-D-gluconate [cytosol] + H+ [cytosol]. 2-dehydro-3-deoxy-D-gluconate transport via proton symport, reversible, periplasmatic, no gene assigned.
- 2-Demethylmenaquinone 8 [extracellular space] <=> 2-Demethylmenaquinone 8 [periplasm]. 2-Demethylmenaquinone 8 diffusion extracellular to periplasm, no gene assigned.
- 2-Demethylmenaquinone 8 [periplasm] + ATP [cytosol] + H2O [cytosol] => 2-Demethylmenaquinone 8 [cytosol] + ADP [cytosol] + H+ [cytosol] + phosphate [cytosol]. 2-Demethylmenaquinone 8 uptake via ABC transporter, periplasmatic, no gene assigned.
- (3,4-dihydroxyphenyl)acetate [extracellular space] <=> (3,4-dihydroxyphenyl)acetate [periplasm]. (3,4-dihydroxyphenyl)acetate diffusion extracellular to periplasm, no gene assigned.
- (3,4-dihydroxyphenyl)acetate [periplasm] + H+ [periplasm] <=> (3,4-dihydroxyphenyl)acetate [cytosol] + H+ [cytosol]. (3,4-dihydroxyphenyl)acetate transport in via proton symport reversible, periplasmatic, no gene assigned.
- L-dopa [extracellular space] <=> L-dopa [periplasm]. L-dopa diffusion extracellular to periplasm, no gene assigned.
- L-dopa [periplasm] + Dopamine [cytosol] <=> L-dopa [cytosol] + Dopamine [periplasm]. L-Dopa/Dopamine antiport, periplasmatic, no gene assigned.
- Dopamine [extracellular space] <=> Dopamine [periplasm]. Dopamine diffusion extracellular to periplasm, no gene assigned.
- 3-Hydroxyphenylacetate [extracellular space] <=> 3-Hydroxyphenylacetate [periplasm]. 3-Hydroxyphenylacetate diffusion extracellular to periplasm, no gene assigned.
- 3-Hydroxyphenylacetate [periplasm] + H+ [periplasm] <=> 3-Hydroxyphenylacetate [cytosol] + H+ [cytosol]. 3-Hydroxyphenylacetate transport in via proton symport reversible, periplasmatic, no gene assigned.
- 4-Aminobutanoate [extracellular space] <=> 4-Aminobutanoate [periplasm]. 4-Aminobutanoate diffusion extracellular to periplasm, no gene assigned.
- 4-Aminobutanoate [periplasm] + H+ [periplasm] <=> 4-Aminobutanoate [cytosol] + H+ [cytosol]. Transport of 4-Aminobutyrate  via Proton Symport, Reversible, periplasmatic, no gene assigned.
- 5-Aminosalicylic Acid (Mesalamine) [extracellular space] <=> 5-Aminosalicylic Acid (Mesalamine) [periplasm]. 5-aminosalicylic acid (Mesalamine) diffusion extracellular to periplasm, no gene assigned.
- 5-Aminosalicylic Acid (Mesalamine) [periplasm] <=> 5-Aminosalicylic Acid (Mesalamine) [cytosol]. 5-aminosalicylic acid permease, periplasmatic, no gene assigned.
- 5-Fluorouracil [extracellular space] <=> 5-Fluorouracil [periplasm]. 5-Fluorouracil diffusion extracellular to periplasm, no gene assigned.
- 5-Fluorouracil [periplasm] <=> 5-Fluorouracil [cytosol]. 5-Fluorouracil transport via Faciliated Diffusion, periplasmatic, no gene assigned.
- 7-Aminoclonazepam [extracellular space] <=> 7-Aminoclonazepam [periplasm]. 7-Aminoclonazepam diffusion extracellular to periplasm, no gene assigned.
- N-Acetyl-5-Aminosalicylic Acid [cytosol] <=> N-Acetyl-5-Aminosalicylic Acid [periplasm]. N-Acetyl-5-Aminosalicylic Acid permease, periplasmatic, no gene assigned.
- N-Acetyl-5-Aminosalicylic Acid [extracellular space] <=> N-Acetyl-5-Aminosalicylic Acid [periplasm]. N-Acetyl-5-Aminosalicylic Acid diffusion extracellular to periplasm, no gene assigned.
- Acetaldehyde [extracellular space] <=> Acetaldehyde [periplasm]. acetaldehyde diffusion extracellular to periplasm, no gene assigned.
- Acetaldehyde [periplasm] <=> Acetaldehyde [cytosol]. Acetaldehyde Reversible Transport, periplasmatic, no gene assigned.
- N-acetyl-D-glucosamine [extracellular space] <=> N-acetyl-D-glucosamine [periplasm]. N-acetyl-D-glucosamine diffusion extracellular to periplasm, no gene assigned.
- N-acetyl-D-glucosamine [periplasm] + H+ [periplasm] => N-acetyl-D-glucosamine [cytosol] + H+ [cytosol]. N-acetylglucosamine transport via proton symport irreversible, periplasmatic, no gene assigned.
- N-acetyl-D-glucosamine [periplasm] + Phosphoenolpyruvate [cytosol] => N-acetyl-D-glucosamine 6-phosphate(2-) [cytosol] + Pyruvate [cytosol]. N-Acetyl-D-glucosamine transport via PEP:Pyr PTS, periplasmatic, no gene assigned.
- H+ [periplasm] + Pyruvate [periplasm] <=> H+ [cytosol] + Pyruvate [cytosol]. Transport of Pyruvate Reversible via Proton Symport, periplasmatic, no gene assigned.
- N-Acetylisoniazid [cytosol] <=> N-Acetylisoniazid [periplasm]. N-Acetylisoniazid permease, periplasmatic, no gene assigned.
- N-Acetylisoniazid [extracellular space] <=> N-Acetylisoniazid [periplasm]. N-Acetylisoniazid diffusion extracellular to periplasm, no gene assigned.
- N-acetylneuraminate [extracellular space] <=> N-acetylneuraminate [periplasm]. N-acetylneuraminate diffusion extracellular to periplasm, no gene assigned.
- N-acetylneuraminate [periplasm] + ATP [cytosol] + H2O [cytosol] => N-acetylneuraminate [cytosol] + ADP [cytosol] + H+ [cytosol] + phosphate [cytosol]. N-acetylneuraminic acid uptake via ABC transporter, periplasmatic, no gene assigned.
- Acetate [extracellular space] <=> Acetate [periplasm]. acetate diffusion extracellular to periplasm, no gene assigned.
- Acetate [periplasm] <=> Acetate [cytosol]. acetate transporter, periplasmatic, no gene assigned.
- Adenine [extracellular space] <=> Adenine [periplasm]. Adenine diffusion extracellular to periplasm, no gene assigned.
- Adenosylcobalamin [extracellular space] <=> Adenosylcobalamin [periplasm]. Adenosylcobalamin diffusion extracellular to periplasm, no gene assigned.
- Adenosylcobalamin [periplasm] + ATP [cytosol] + H2O [cytosol] => Adenosylcobalamin [cytosol] + ADP [cytosol] + H+ [cytosol] + phosphate [cytosol]. Adenosylcobalamin transport via ABC system, periplasmatic, no gene assigned.
- Adenosylcobalamin [cytosol] => Adenosylcobalamin [periplasm]. Release of B12 by SIMPle Diffusion, periplasmatic, no gene assigned.
- 2-Oxoglutarate [extracellular space] <=> 2-Oxoglutarate [periplasm]. 2-Oxoglutarate diffusion extracellular to periplasm, no gene assigned.
- 2-Oxoglutarate [periplasm] + H+ [periplasm] <=> 2-Oxoglutarate [cytosol] + H+ [cytosol]. 2-oxoglutarate reversible transport via symport, periplasmatic, no gene assigned.
- L-alanyl-L-aspartate [extracellular space] <=> L-alanyl-L-aspartate [periplasm]. L-alanyl-L-aspartate diffusion extracellular to periplasm, no gene assigned.
- L-alanyl-L-aspartate [periplasm] + ATP [cytosol] + H2O [cytosol] => ADP [cytosol] + L-alanyl-L-aspartate [cytosol] + H+ [cytosol] + phosphate [cytosol]. L-alanyl-L-aspartate transport via ABC system, periplasmatic, no gene assigned.
- L-alanyl-L-glutamine [extracellular space] <=> L-alanyl-L-glutamine [periplasm]. L-alanyl-L-glutamine diffusion extracellular to periplasm, no gene assigned.
- L-alanyl-L-glutamine [periplasm] + ATP [cytosol] + H2O [cytosol] => ADP [cytosol] + L-alanyl-L-glutamine [cytosol] + H+ [cytosol] + phosphate [cytosol]. L-alanyl-L-glutamine transport via ABC system, periplasmatic, no gene assigned.
- L-alanyl-L-glutamate [extracellular space] <=> L-alanyl-L-glutamate [periplasm]. L-alanyl-L-glutamate diffusion extracellular to periplasm, no gene assigned.
- L-alanyl-L-glutamate [periplasm] + ATP [cytosol] + H2O [cytosol] => ADP [cytosol] + L-alanyl-L-glutamate [cytosol] + H+ [cytosol] + phosphate [cytosol]. L-alanyl-L-glutamate transport via ABC system, periplasmatic, no gene assigned.
- L-alanylglycine [extracellular space] <=> L-alanylglycine [periplasm]. L-alanylglycine diffusion extracellular to periplasm, no gene assigned.
- L-alanylglycine [periplasm] + ATP [cytosol] + H2O [cytosol] => ADP [cytosol] + L-alanylglycine [cytosol] + H+ [cytosol] + phosphate [cytosol]. L-alanylglycine transport via ABC system, periplasmatic, no gene assigned.
- L-alanyl-L-histidine [extracellular space] <=> L-alanyl-L-histidine [periplasm]. L-alanyl-L-histidine diffusion extracellular to periplasm, no gene assigned.
- L-alanyl-L-histidine [periplasm] + ATP [cytosol] + H2O [cytosol] => ADP [cytosol] + L-alanyl-L-histidine [cytosol] + H+ [cytosol] + phosphate [cytosol]. L-alanyl-L-histidine transport via ABC system, periplasmatic, no gene assigned.
- L-alanyl-L-leucine [extracellular space] <=> L-alanyl-L-leucine [periplasm]. L-alanyl-L-leucine diffusion extracellular to periplasm, no gene assigned.
- L-alanyl-L-leucine [periplasm] + ATP [cytosol] + H2O [cytosol] => ADP [cytosol] + L-alanyl-L-leucine [cytosol] + H+ [cytosol] + phosphate [cytosol]. L-alanyl-L-leucine transport via ABC system, periplasmatic, no gene assigned.
- L-alanyl-L-threonine [extracellular space] <=> L-alanyl-L-threonine [periplasm]. L-alanyl-L-threonine diffusion extracellular to periplasm, no gene assigned.
- L-alanyl-L-threonine [periplasm] + ATP [cytosol] + H2O [cytosol] => ADP [cytosol] + L-alanyl-L-threonine [cytosol] + H+ [cytosol] + phosphate [cytosol]. L-alanyl-L-threonine transport via ABC system, periplasmatic, no gene assigned.
- D-alanine [extracellular space] <=> D-alanine [periplasm]. D-alanine diffusion extracellular to periplasm, no gene assigned.
- D-alanine [periplasm] + H+ [periplasm] <=> D-alanine [cytosol] + H+ [cytosol]. D-Alanine Transport via Proton Symport, periplasmatic, no gene assigned.
- L-alanine [extracellular space] <=> L-alanine [periplasm]. L-alanine diffusion extracellular to periplasm, no gene assigned.
- L-alanine [periplasm] <=> L-alanine [cytosol]. Transport of Alanine via Pat4, periplasmatic, no gene assigned.
- L-alanine [periplasm] + H+ [periplasm] => L-alanine [cytosol] + H+ [cytosol]. L-alanine transport in via proton symport, periplasmatic, no gene assigned.
- Allantoin [extracellular space] <=> Allantoin [periplasm]. Allantoin diffusion extracellular to periplasm, no gene assigned.
- Allantoin [periplasm] + H+ [periplasm] <=> Allantoin [cytosol] + H+ [cytosol]. Allatoin transport in via proton symport, periplasmatic, no gene assigned.
- 7-Amino Nitrozepam [extracellular space] <=> 7-Amino Nitrozepam [periplasm]. 7-Amino Nitrozepam diffusion extracellular to periplasm, no gene assigned.
- L-arabinose [extracellular space] <=> L-arabinose [periplasm]. L-arabinose diffusion extracellular to periplasm, no gene assigned.
- L-arabinose [periplasm] + ATP [cytosol] + H2O [cytosol] => ADP [cytosol] + L-arabinose [cytosol] + H+ [cytosol] + phosphate [cytosol]. L-arabinose transport via ABC system, periplasmatic (EC 3.6.3.17), no gene assigned.
- Arbutin [extracellular space] <=> Arbutin [periplasm]. Arbutin diffusion extracellular to periplasm, no gene assigned.
- Arbutin [periplasm] + Phosphoenolpyruvate [cytosol] => Arbutin 6-phosphate [cytosol] + Pyruvate [cytosol]. arbutin transport via PEP:Pyr PTS, periplasmatic, no gene assigned.
- L-arginine [extracellular space] <=> L-arginine [periplasm]. L-arginine diffusion extracellular to periplasm, no gene assigned.
- L-arginine [periplasm] + Ornithine [cytosol] <=> L-arginine [cytosol] + Ornithine [periplasm]. Y+Lat2 Utilized Transport, periplasmatic, no gene assigned.
- ATP [cytosol] + H2O [cytosol] + Ornithine [periplasm] => ADP [cytosol] + H+ [cytosol] + Ornithine [cytosol] + phosphate [cytosol]. ornithine transport via ABC system, periplasmatic (EC 3.6.3.21), no gene assigned.
- H+ [periplasm] + Ornithine [periplasm] <=> H+ [cytosol] + Ornithine [cytosol]. orntithine reversible transport in via proton symport, periplasmatic, no gene assigned.
- Ornithine [cytosol] + Putrescine [periplasm] <=> Ornithine [periplasm] + Putrescine [cytosol]. putrescine/ornithine antiporter, periplasmatic, no gene assigned.
- Ornithine [extracellular space] <=> Ornithine [periplasm]. Ornithine diffusion extracellular to periplasm, no gene assigned.
- L-aspartate [extracellular space] <=> L-aspartate [periplasm]. L-aspartate diffusion extracellular to periplasm, no gene assigned.
- L-aspartate [periplasm] + ATP [cytosol] + H2O [cytosol] => ADP [cytosol] + L-aspartate [cytosol] + H+ [cytosol] + phosphate [cytosol]. L-aspartate transport via ABC system, periplasmatic (EC 3.6.3.21), no gene assigned.
- L-aspartate [periplasm] + 2 H+ [periplasm] => L-aspartate [cytosol] + 2 H+ [cytosol]. Aspartate transport via proton symport (2 H) irreversible, periplasmatic, no gene assigned.
- L-aspartate [periplasm] + 3 H+ [periplasm] => L-aspartate [cytosol] + 3 H+ [cytosol]. L-asparate transport via proton symport (3 H), periplasmatic, no gene assigned.
- (R)-3-hydroxybutyrate [extracellular space] <=> (R)-3-hydroxybutyrate [periplasm]. (R)-3-hydroxybutyrate diffusion extracellular to periplasm, no gene assigned.
- (R)-3-hydroxybutyrate [periplasm] <=> (R)-3-hydroxybutyrate [cytosol]. Transport of (R)-3-hydroxybutanoate [extraorganism-cytosol](passive), periplasmatic, no gene assigned.
- Benzamide [periplasm] + H+ [periplasm] <=> Benzamide [cytosol] + H+ [cytosol]. Benzamide transport via proton symport, periplasm, no gene assigned.
- benzoate [cytosol] => benzoate [periplasm]. beta-glucuronidase reaction product export Benzoate, periplasmatic, no gene assigned.
- benzoate [extracellular space] <=> benzoate [periplasm]. benzoate diffusion extracellular to periplasm, no gene assigned.
- calcium(2+) [extracellular space] <=> calcium(2+) [periplasm]. calcium(2+) diffusion extracellular to periplasm (EC 3.6.3.8), no gene assigned.
- calcium(2+) [periplasm] + H+ [cytosol] => calcium(2+) [cytosol] + H+ [periplasm]. Calcium transport via proton antiport, irreversible, periplasmatic, no gene assigned.
- Cob(I)alamin [extracellular space] <=> Cob(I)alamin [periplasm]. Cob(I)alamin diffusion extracellular to periplasm, no gene assigned.
- ATP [cytosol] + Cob(I)alamin [periplasm] + H2O [cytosol] => ADP [cytosol] + Cob(I)alamin [cytosol] + H+ [cytosol] + phosphate [cytosol]. Cob(1)alamin transport via ABC system, periplasmatic (EC 3.6.3.33), no gene assigned.
- Cob(I)alamin [cytosol] => Cob(I)alamin [periplasm]. Cobalamin secretion, periplasmatic, no gene assigned.
- Cob(II)alamin [extracellular space] <=> Cob(II)alamin [periplasm]. Cob(II)alamin diffusion extracellular to periplasm, no gene assigned.
- ATP [cytosol] + Cob(II)alamin [periplasm] + H2O [cytosol] => ADP [cytosol] + Cob(II)alamin [cytosol] + H+ [cytosol] + phosphate [cytosol]. Cob(II)alamin transport via ABC system, periplasmatic, no gene assigned.
- ATP [cytosol] + Cadmium [cytosol] + H2O [cytosol] => ADP [cytosol] + Cadmium [periplasm] + H+ [cytosol] + phosphate [cytosol]. cadmium transport out via ABC system, periplasmatic, no gene assigned.
- Cadmium [extracellular space] <=> Cadmium [periplasm]. Cadmium diffusion extracellular to periplasm, no gene assigned.
- L-cysteinylglycine [extracellular space] <=> L-cysteinylglycine [periplasm]. L-cysteinylglycine diffusion extracellular to periplasm, no gene assigned.
- ATP [cytosol] + L-cysteinylglycine [periplasm] + H2O [cytosol] => ADP [cytosol] + L-cysteinylglycine [cytosol] + H+ [cytosol] + phosphate [cytosol]. L-cysteinylglycine transport via ABC system, periplasmatic, no gene assigned.
- Chloramphenicol [extracellular space] <=> Chloramphenicol [periplasm]. Chloramphenicol diffusion extracellular to periplasm, no gene assigned.
- Citrate [extracellular space] <=> Citrate [periplasm]. Citrate diffusion extracellular to periplasm, no gene assigned.
- Citrate [periplasm] + H+ [periplasm] => Citrate [cytosol] + H+ [cytosol]. citrate transport in via proton symport, periplasmatic, no gene assigned.
- Citrate [periplasm] + Succinate [cytosol] <=> Citrate [cytosol] + Succinate [periplasm]. Citrate transport via succinate antiport, periplasmatic, no gene assigned.
- 2 H+ [periplasm] + Succinate [periplasm] => 2 H+ [cytosol] + Succinate [cytosol]. succinate transport via proton symport (2 H), periplasmatic, no gene assigned.
- Succinate [cytosol] <=> Succinate [periplasm]. Succinate transport via diffusion, periplasmatic, no gene assigned.
- 3 H+ [periplasm] + Succinate [periplasm] => 3 H+ [cytosol] + Succinate [cytosol]. Succintate transport via proton symport (3 H), periplasmatic, no gene assigned.
- Succinate [extracellular space] <=> Succinate [periplasm]. Succinate diffusion extracellular to periplasm, no gene assigned.
- Chloride [extracellular space] <=> Chloride [periplasm]. Chloride diffusion extracellular to periplasm, no gene assigned.
- Chloride [periplasm] <=> Chloride [cytosol]. Major Facilitator(MFS) TCDB:2.A.1.14.6, periplasmatic, no gene assigned.
- CO2 [extracellular space] <=> CO2 [periplasm]. carbon dioxide diffusion extracellular to periplasm, no gene assigned.
- CO2 [periplasm] <=> CO2 [cytosol]. CO2 Transporter via Diffusion, periplasmatic, no gene assigned.
- Co2+ [extracellular space] <=> Co2+ [periplasm]. Co2+ diffusion extracellular to periplasm, no gene assigned.
- Co2+ [cytosol] <=> Co2+ [periplasm]. cobalt transport in/out via permease (no H+), periplasmatic, no gene assigned.
- L-Carnitine [extracellular space] <=> L-Carnitine [periplasm]. L-Carnitine diffusion extracellular to periplasm, no gene assigned.
- L-Carnitine [periplasm] + gamma-butyrobetaine [cytosol] <=> L-Carnitine [cytosol] + gamma-butyrobetaine [periplasm]. Carnitine/butyrobetaine antiporter, periplasmatic, no gene assigned.
- gamma-butyrobetaine [extracellular space] <=> gamma-butyrobetaine [periplasm]. gamma-butyrobetaine diffusion extracellular to periplasm, no gene assigned.
- cytosine [extracellular space] <=> cytosine [periplasm]. cytosine diffusion extracellular to periplasm, no gene assigned.
- cytosine [periplasm] + H+ [periplasm] => cytosine [cytosol] + H+ [cytosol]. cytosine transport in via proton symport, periplasmatic, no gene assigned.
- crotonobetaine [extracellular space] <=> crotonobetaine [periplasm]. crotonobetaine diffusion extracellular to periplasm, no gene assigned.
- crotonobetaine [cytosol] => crotonobetaine [periplasm]. Crotonobetaine transport, periplasmatic, no gene assigned.
- Cu2+ [extracellular space] <=> Cu2+ [periplasm]. Cu2+ diffusion extracellular to periplasm, no gene assigned.
- ATP [cytosol] + Cu2+ [periplasm] + H2O [cytosol] => ADP [cytosol] + Cu2+ [cytosol] + H+ [cytosol] + phosphate [cytosol]. Copper transport via ABC system, periplasmatic, no gene assigned.
- ATP [cytosol] + Cu2+ [cytosol] + H2O [cytosol] => ADP [cytosol] + Cu2+ [periplasm] + H+ [cytosol] + phosphate [cytosol]. Copper export via ATPase, periplasmatic, no gene assigned.
- L-cysteine [extracellular space] <=> L-cysteine [periplasm]. L-cysteine diffusion extracellular to periplasm, no gene assigned.
- L-cysteine [periplasm] + H+ [periplasm] <=> L-cysteine [cytosol] + H+ [cytosol]. L-cysteine reversible transport via proton symport, periplasmatic, no gene assigned.
- Clonazepam [extracellular space] <=> Clonazepam [periplasm]. Clonazepam diffusion extracellular to periplasm, no gene assigned.
- Gemcitabine [extracellular space] <=> Gemcitabine [periplasm]. Gemcitabine diffusion extracellular to periplasm, no gene assigned.
- Gemcitabine + H2O + H+ => 2,2-Difluorodeoxyuridine + Ammonium in the periplasm. Cytidine Deaminase (Gemcitabine), periplasmatic, no gene assigned.
- 2,2-Difluorodeoxyuridine [extracellular space] <=> 2,2-Difluorodeoxyuridine [periplasm]. 2,2-Difluorodeoxyuridine diffusion extracellular to periplasm, no gene assigned.
- Dimethyl sulfoxide [extracellular space] <=> Dimethyl sulfoxide [periplasm]. Dimethyl sulfoxide diffusion extracellular to periplasm, no gene assigned.
- Dimethyl sulfide [extracellular space] <=> Dimethyl sulfide [periplasm]. Dimethyl sulfide diffusion extracellular to periplasm, no gene assigned.
- 2-deoxy-D-ribose [extracellular space] <=> 2-deoxy-D-ribose [periplasm]. 2-deoxy-D-ribose diffusion extracellular to periplasm, no gene assigned.
- ATP [cytosol] + 2-deoxy-D-ribose [periplasm] + H2O [cytosol] => ADP [cytosol] + 2-deoxy-D-ribose [cytosol] + H+ [cytosol] + phosphate [cytosol]. Deoxyribose transport via ABC system, periplasmatic, no gene assigned.
- Ethanolamine [extracellular space] <=> Ethanolamine [periplasm]. etha[c] diffusion extracellular to periplasm, no gene assigned.
- Ethanolamine [periplasm] + H+ [periplasm] => Ethanolamine [cytosol] + H+ [cytosol]. Ethanolamine transport in via proton symport, periplasmatic, no gene assigned.
- Ethanol [extracellular space] <=> Ethanol [periplasm]. ethanol diffusion extracellular to periplasm, no gene assigned.
- Ethanol [periplasm] + H+ [periplasm] <=> Ethanol [cytosol] + H+ [cytosol]. ethanol reversible transport via proton symport, periplasmatic, no gene assigned.
- 5-Fluorocytosine [extracellular space] <=> 5-Fluorocytosine [periplasm]. 5-Fluorocytosine diffusion extracellular to periplasm, no gene assigned.
- 5-Fluorocytosine [periplasm] <=> 5-Fluorocytosine [cytosol]. 5-fluorocytosine transport via Faciliated Diffusion, periplasmatic, no gene assigned.
- Fe2+ [extracellular space] <=> Fe2+ [periplasm]. Fe2+ diffusion extracellular to periplasm, no gene assigned.
- ATP [cytosol] + Fe2+ [periplasm] + H2O [cytosol] => ADP [cytosol] + Fe2+ [cytosol] + H+ [cytosol] + phosphate [cytosol]. iron (II) transport via ABC system, periplasmatic, no gene assigned.
- Fe3+ [extracellular space] <=> Fe3+ [periplasm]. Fe3+ diffusion extracellular to periplasm, no gene assigned.
- ATP [cytosol] + Fe3+ [periplasm] + H2O [cytosol] => ADP [cytosol] + Fe3+ [cytosol] + H+ [cytosol] + phosphate [cytosol]. iron (III) transport via ABC system, periplasmatic (EC 3.6.3.30), no gene assigned.
- Ferrichrome [extracellular space] <=> Ferrichrome [periplasm]. Ferrichrome diffusion extracellular to periplasm, no gene assigned.
- ATP [cytosol] + Ferrichrome [periplasm] + H2O [cytosol] => ADP [cytosol] + Ferrichrome [cytosol] + H+ [cytosol] + phosphate [cytosol]. Ferrichrome transport via ABC module, periplasmatic (EC 3.6.3.34), no gene assigned.
- Formate [extracellular space] <=> Formate [periplasm]. Formate diffusion extracellular to periplasm, no gene assigned.
- Formate [periplasm] + H+ [periplasm] <=> Formate [cytosol] + H+ [cytosol]. formate transport in via proton symport, periplasmatic, no gene assigned.
- D-Fructose [extracellular space] <=> D-Fructose [periplasm]. D-Fructose diffusion extracellular to periplasm, no gene assigned.
- D-Fructose [periplasm] + Phosphoenolpyruvate [cytosol] => D-Fructose 1-phosphate [cytosol] + Pyruvate [cytosol]. D-fructose transport via PEP:Pyr PTS, periplasmatic, no gene assigned.
- L-Fucose 1-phosphate [extracellular space] <=> L-Fucose 1-phosphate [periplasm]. L-Fucose 1-phosphate diffusion extracellular to periplasm, no gene assigned.
- L-Fucose 1-phosphate [periplasm] + 2 phosphate [cytosol] <=> L-Fucose 1-phosphate [cytosol] + 2 phosphate [periplasm]. Fucose 1-phosphate transport via phosphate antiport, periplasmatic, no gene assigned.
- L-fucose [extracellular space] <=> L-fucose [periplasm]. L-fucose diffusion extracellular to periplasm, no gene assigned.
- 2 L-fucose [periplasm] + H+ [periplasm] <=> 2 L-fucose [cytosol] + H+ [cytosol]. L-fucose transport via proton symport (2 per proton), periplasmatic, no gene assigned.
- Fumarate [extracellular space] <=> Fumarate [periplasm]. Fumarate diffusion extracellular to periplasm, no gene assigned.
- Fumarate [periplasm] + 2 H+ [periplasm] => Fumarate [cytosol] + 2 H+ [cytosol]. Fumarate transport via proton symport (2 H), periplasmatic, no gene assigned.
- Fumarate [periplasm] + H+ [periplasm] <=> Fumarate [cytosol] + H+ [cytosol]. fumarate reversible transport via symport, periplasmatic, no gene assigned.
- D-Glucose 6-phosphate [extracellular space] <=> D-Glucose 6-phosphate [periplasm]. D-Glucose 6-phosphate diffusion extracellular to periplasm, no gene assigned.
- D-Glucose 6-phosphate [periplasm] + 2 phosphate [cytosol] => D-Glucose 6-phosphate [cytosol] + 2 phosphate [periplasm]. Glucose-6-phosphate transport via phosphate antiport, periplasmatic, no gene assigned.
- D-Galactonate [extracellular space] <=> D-Galactonate [periplasm]. D-Galactonate diffusion extracellular to periplasm, no gene assigned.
- D-Galactonate [periplasm] + H+ [periplasm] <=> D-Galactonate [cytosol] + H+ [cytosol]. D-galactonate transport via proton symport, reversible, periplasmatic, no gene assigned.
- D-Galactarate [extracellular space] <=> D-Galactarate [periplasm]. D-Galactarate diffusion extracellular to periplasm, no gene assigned.
- D-Galactarate [periplasm] + H+ [periplasm] <=> D-Galactarate [cytosol] + H+ [cytosol]. galactarate transport in via proton symport, periplasmatic, no gene assigned.
- galactitol [extracellular space] <=> galactitol [periplasm]. galactitol diffusion extracellular to periplasm, no gene assigned.
- galactitol [periplasm] + Phosphoenolpyruvate [cytosol] => Galactitol 1-phosphate [cytosol] + Pyruvate [cytosol]. Galactitol transport via PEP:Pyr PTS, periplasmatic, no gene assigned.
- D-Galacturonate [cytosol] + H+ [cytosol] <=> D-Galacturonate [periplasm] + H+ [periplasm]. galacturonate transport in via proton symport, periplasmatic, no gene assigned.
- D-Galacturonate [extracellular space] <=> D-Galacturonate [periplasm]. D-Galacturonate diffusion extracellular to periplasm, no gene assigned.
- D-Galactose [extracellular space] <=> D-Galactose [periplasm]. D-Galactose diffusion extracellular to periplasm, no gene assigned.
- ATP [cytosol] + D-Galactose [periplasm] + H2O [cytosol] => ADP [cytosol] + D-Galactose [cytosol] + H+ [cytosol] + phosphate [cytosol]. D-galactose transport via ABC system, periplasmatic (EC 3.6.3.17), no gene assigned.
- D-Galactose [periplasm] + 2 H+ [periplasm] <=> D-Galactose [cytosol] + 2 H+ [cytosol]. D-Galactose Transport via Proton Symport, periplasmatic, no gene assigned.
- D-Glucosamine [extracellular space] <=> D-Glucosamine [periplasm]. D-Glucosamine diffusion extracellular to periplasm, no gene assigned.
- D-Glucosamine [periplasm] + Phosphoenolpyruvate [cytosol] => D-Glucosamine 6-phosphate [cytosol] + Pyruvate [cytosol]. D-glucosamine transport via PEP:Pyr PTS, periplasmatic, no gene assigned.
- D-Glucosamine [periplasm] + H+ [periplasm] <=> D-Glucosamine [cytosol] + H+ [cytosol]. glucosamine transport (proton symport), periplasmatic, no gene assigned.
- gamma-butyrobetaine [cytosol] => gamma-butyrobetaine [periplasm]. gamma-butyrobetaine transport, periplasmatic, no gene assigned.
- glycolaldehyde [extracellular space] <=> glycolaldehyde [periplasm]. glycolaldehyde diffusion extracellular to periplasm, no gene assigned.
- glycolaldehyde [periplasm] <=> glycolaldehyde [cytosol]. Glycoaldehydye reversible transport, periplasmatic, no gene assigned.
- D-gluconate [extracellular space] <=> D-gluconate [periplasm]. D-gluconate diffusion extracellular to periplasm, no gene assigned.
- D-gluconate [periplasm] + H+ [periplasm] <=> D-gluconate [cytosol] + H+ [cytosol]. D-gluconate transport via proton symport, reversible, periplasmatic, no gene assigned.
- D-glucarate(2-) [extracellular space] <=> D-glucarate(2-) [periplasm]. D-glucarate(2-) diffusion extracellular to periplasm, no gene assigned.
- D-glucarate(2-) [periplasm] + H+ [periplasm] <=> D-glucarate(2-) [cytosol] + H+ [cytosol]. glucarate transport in via proton symport, periplasmatic, no gene assigned.
- D-glucuronate [extracellular space] <=> D-glucuronate [periplasm]. D-glucuronate diffusion extracellular to periplasm, no gene assigned.
- D-glucuronate [periplasm] + H+ [periplasm] <=> D-glucuronate [cytosol] + H+ [cytosol]. glucuronate transport in via proton symport, periplasmatic, no gene assigned.
- D-glucose [extracellular space] <=> D-glucose [periplasm]. D-glucose diffusion extracellular to periplasm, no gene assigned.
- ATP [cytosol] + D-glucose [periplasm] + H2O [cytosol] => ADP [cytosol] + D-glucose [cytosol] + H+ [cytosol] + phosphate [cytosol]. D-glucose transport via ABC system, periplasmatic (EC 3.6.3.17), no gene assigned.
- D-glucose [periplasm] + Phosphoenolpyruvate [cytosol] => D-Glucose 6-phosphate [cytosol] + Pyruvate [cytosol]. D-glucose transport via PEP:Pyr PTS, periplasmatic, no gene assigned.
- D-glucose [periplasm] + H+ [periplasm] => D-glucose [cytosol] + H+ [cytosol]. D-glucose transport in via proton symport, periplasmatic, no gene assigned.
- L-glutamine [extracellular space] <=> L-glutamine [periplasm]. L-glutamine diffusion extracellular to periplasm, no gene assigned.
- ATP [cytosol] + L-glutamine [periplasm] + H2O [cytosol] => ADP [cytosol] + L-glutamine [cytosol] + H+ [cytosol] + phosphate [cytosol]. L-glutamine transport via ABC system, periplasmatic (EC 3.6.3.21), no gene assigned.
- L-glutamate [extracellular space] <=> L-glutamate [periplasm]. L-glutamate diffusion extracellular to periplasm, no gene assigned.
- ATP [cytosol] + L-glutamate [periplasm] + H2O [cytosol] => ADP [cytosol] + L-glutamate [cytosol] + H+ [cytosol] + phosphate [cytosol]. L-glutamate transport via ABC system, periplasmatic (EC 3.6.3.21), no gene assigned.
- L-glutamate [periplasm] + H+ [periplasm] <=> L-glutamate [cytosol] + H+ [cytosol]. L-glutamate transport via proton symport, reversible, periplasmatic, no gene assigned.
- L-glutamate [periplasm] + Sodium [periplasm] => L-glutamate [cytosol] + Sodium [cytosol]. Major Facilitator (Mfs) Tcdb:2.A.18.6.3, periplasmatic, no gene assigned.
- Glycyl-L-asparagine [extracellular space] <=> Glycyl-L-asparagine [periplasm]. Glycyl-L-asparagine diffusion extracellular to periplasm, no gene assigned.
- ATP [cytosol] + Glycyl-L-asparagine [periplasm] + H2O [cytosol] => ADP [cytosol] + Glycyl-L-asparagine [cytosol] + H+ [cytosol] + phosphate [cytosol]. Glycyl-L-asparagine transport via ABC system, periplasmatic, no gene assigned.
- Glycyl-L-aspartate [extracellular space] <=> Glycyl-L-aspartate [periplasm]. Glycyl-L-aspartate diffusion extracellular to periplasm, no gene assigned.
- ATP [cytosol] + Glycyl-L-aspartate [periplasm] + H2O [cytosol] => ADP [cytosol] + Glycyl-L-aspartate [cytosol] + H+ [cytosol] + phosphate [cytosol]. Glycyl-L-aspartate transport via ABC system, periplasmatic, no gene assigned.
- glycine betaine [extracellular space] <=> glycine betaine [periplasm]. glycine betaine diffusion extracellular to periplasm, no gene assigned.
- ATP [cytosol] + glycine betaine [periplasm] + H2O [cytosol] => ADP [cytosol] + glycine betaine [cytosol] + H+ [cytosol] + phosphate [cytosol]. Glycine betaine transport via ABC system, periplasmatic, no gene assigned.
- Glycerol 3-phosphate [extracellular space] <=> Glycerol 3-phosphate [periplasm]. Glycerol 3-phosphate diffusion extracellular to periplasm, no gene assigned.
- ATP [cytosol] + Glycerol 3-phosphate [periplasm] + H2O [cytosol] => ADP [cytosol] + Glycerol 3-phosphate [cytosol] + H+ [cytosol] + phosphate [cytosol]. sn-Glycerol 3-phosphate transport via ABC system, periplasmatic (EC 3.6.3.20), no gene assigned.
- Glycerol 3-phosphate [periplasm] + H+ [periplasm] => Glycerol 3-phosphate [cytosol] + H+ [cytosol]. glycerol-3-phosphate transport in via proton symport irreversible, periplasmatic, no gene assigned.

Subsystem: Transport, periplasmatic